Model Exported from COBRA Toolbox (ashi198/FBA_analysis): tRNA Charging
Organism: an organism or community that the file does not name
3 reactions and 3 genes.

1. Prolyl-tRNA synthetase (PROTRS), EC 6.1.1.15
   ATP + L-proline + tRNA(Pro) → AMP + Diphosphate + L-Prolyl-tRNA(Pro)  (cytoplasm)
   Genes: 1A01.fsa_assembly.RAST.CDS.1521

2. glutamyl-tRNA reductase (GLUTRR), EC 1.2.1.70
   L-Glutamyl-tRNA(Glu) + proton + Nicotinamide adenine dinucleotide phosphate - reduced → L-Glutamate 1-semialdehyde + Nicotinamide adenine dinucleotide phosphate + tRNA (Glu)  (cytoplasm)
   Genes: 1A01.fsa_assembly.RAST.CDS.3561

3. Glutamyl-tRNA synthetase (GLUTRS), EC 6.1.1, 6.1.1.17, 6.1.1.24
   ATP + L-glutamate + tRNA (Glu) → AMP + L-Glutamyl-tRNA(Glu) + Diphosphate  (cytoplasm)
   Genes: 1A01.fsa_assembly.RAST.CDS.3584